TBE6-bin-10_model_KBase_model (celawson87/reverseEcology): Tryptophan metabolism
Organism: an organism or community that the file does not name
3 reactions and 2 genes.
The model file names no subsystems; reactions are grouped by the subsystem or pathway that their identifiers have in BiGG, VMH, KEGG or MetaCyc, so a group may be only a fragment of its pathway.

reaction | equation | compartment | EC | gene rule | PMID
Hydorogen-peroxide:hydrogen-peroxide oxidoreductase | 4 O2 + 2 3-Hydroxyanthranilate <=> 2 H2O2 + 2 H+ + 2 O2- + Cinnavalininate | cytosol_0 | 1.11.1.21, 1.11.1.6 | TBE6-bin-10.genome.CDS.4106 | -
rxn03366 | H2O + NADP + 5-(2'-Formylethyl)-4,6-dihydroxypicolinate <=> NADPH + 2 H+ + 5-(2'-Carboxyethyl)-4,6-dihydroxypicolinate | cytosol_0 | 1.2.1.- | TBE6-bin-10.genome.CDS.5709 | -
rxn03365 | H2O + NAD + 5-(2'-Formylethyl)-4,6-dihydroxypicolinate <=> NADH + 2 H+ + 5-(2'-Carboxyethyl)-4,6-dihydroxypicolinate | cytosol_0 | 1.2.1.- | TBE6-bin-10.genome.CDS.5709 | -